# Nitrogen cycle - Solanum tuberosum (potato)
KEGG pathway sot01310
Organism: Solanum tuberosum (potato) (Eukaryotes > Plants > Eudicots > Nightshade family)
The steps and any description are KEGG's general ones. This genome's genes are matched to them by orthology.
Class: Pathway map

## Assimilatory nitrate reduction, nitrate => ammonia (module M00531, complete in this genome)
1) Nitrate => Nitrite. Nitrite + NAD+ + H2O <=> Nitrate + NADH + H+ (R00794, EC 1.7.1.1, 1.7.1.2). Catalysed by nitrate reductase (NAD(P)H): NR3 (102577728). Alternatively: Nitrite + NADP+ + H2O <=> Nitrate + NADPH + H+ (R00796, EC 1.7.1.2, 1.7.1.3). Catalysed by nitrate reductase (NAD(P)H): NR3.
2) Nitrite => Ammonia. Ammonia + 2 H2O + 6 Oxidized ferredoxin <=> Nitrite + 6 Reduced ferredoxin + 6 H+ (R00790, EC 1.7.7.1). Catalysed by ferredoxin-nitrite reductase: NIR (102581851), 102596437.

## Modules complete in this genome
  Assimilatory nitrate reduction, nitrate => ammonia (M00531)
